AGORA2 Enterococcus faecium E1007: Thiamine metabolism
Organism: Enterococcus faecium E1007
5 reactions and 7 genes.

1. hydroxymethylpyrimidine kinase (ATP) (HMPK1), EC 2.7.1.49
   4-Amino-5-hydroxymethyl-2-methylpyrimidine + ATP => 4-Amino-2-methyl-5-phosphomethylpyrimidine + ADP + proton  (cytosol)
   Genes: OGO_RS07955 or OGO_RS06360

2. phosphomethylpyrimidine kinase (PMPK), EC 2.7.4.7
   4-Amino-2-methyl-5-phosphomethylpyrimidine + ATP => 2-Methyl-4-amino-5-hydroxymethylpyrimidine diphosphate + ADP  (cytosol)
   Genes: 1138888.3.591_18.peg

3. tRNA uracil 4-sulfurtransferase (THII)
   Adenylyl-[ThiS protein] + S-sulfanylcysteine-[IscS protein] + Nicotinamide adenine dinucleotide phosphate - reduced <=> AMP + HS-[IscS protein] + Nicotinamide adenine dinucleotide phosphate + Thiocarboxy-[ThiS protein]  (cytosol)
   Genes: 1138888.3.289_15.peg

4. thiazole phosphate synthesis (THZPSN)
   ATP + L-cysteine + 1-deoxy-D-xylulose 5-phosphate + L-tyrosine => 4-Hydroxy-benzyl alcohol + 4-Methyl-5-(2-phosphoethyl)-thiazole + L-alanine + AMP + Carbon dioxide + Water + proton + Diphosphate  (cytosol)
   Genes: unknown genes and (OGO_RS11910 or OGO_RS04805) and unknown genes

5. Thiamin Pyrophosphokinase (Ec 2.7.6.2) (TMDPK)
   ATP + Thiamin => AMP + proton + Thiamine diphosphate  (cytosol)
   Genes: OGO_RS15105